Nucleotide interconversion in Bacteroides sp.
Subsystem of Bacteroides sp. 3_2_5 (cgj-tang/MAMBO_MCMC_run), a genome-scale metabolic model of Bacteroides sp.. It holds 15 reactions and 10 genes.
The model file names no subsystems; reactions are grouped by the subsystem or pathway that their identifiers have in BiGG, VMH, KEGG or MetaCyc, so a group may be only a fragment of its pathway.

1. 2,3-Cyclic UMP 3-nucleotidohydrolase (23PDE2), EC 3.1.4.16
   2',3'-cyclic UMP(1-) + H2O -> 3'-UMP(2-) + H+  (cytosol)
   Genes: 0000000.0.peg.1676 [g2] or 0000000.0.peg.2888 [g3] or 0000000.0.peg.3669 [g4]

2. 2,3-Cyclic CMP 3-nucleotidohydrolase (23PDE4), EC 3.1.4.16
   2,3-Cyclic CMP + H2O -> 3-cmp + H+  (cytosol)
   Genes: 0000000.0.peg.1676 [g2] or 0000000.0.peg.2888 [g3] or 0000000.0.peg.3669 [g4]

3. 2,3-Cyclic AMP 3-nucleotidohydrolase (23PDE7), EC 3.1.4.16
   2,3-Cyclic AMP + H2O -> 3'-AMP(2-) + H+  (cytosol)
   Genes: 0000000.0.peg.1676 [g2] or 0000000.0.peg.2888 [g3] or 0000000.0.peg.3669 [g4]

4. 2,3-Cyclic GMP 3-nucleotidohydrolase (23PDE9), EC 3.1.4.16
   2,3-Cyclic GMP + H2O -> 3-GMP + H+  (cytosol)
   Genes: 0000000.0.peg.1676 [g2] or 0000000.0.peg.2888 [g3] or 0000000.0.peg.3669 [g4]

5. adenylate kinase (dTTP) (ADK10)
   AMP + dTTP <-> ADP + dTDP  (cytosol)
   Genes: 457392.3.peg.1439 [g60]

6. adenylate kinase (dUTP) (ADK11)
   AMP + dUTP <-> ADP + dUDP  (cytosol)
   Genes: 457392.3.peg.1439 [g60]

7. ATP:dUMP phosphotransferase (URIDK3), EC 3.2.1.18
   ATP + dUMP <-> ADP + dUDP  (cytosol)
   Genes: 0000000.0.peg.496 [g730]

8. adenylate kinase (CTP) (ADK5)
   AMP + CTP <-> ADP + CDP  (cytosol)
   Genes: 457392.3.peg.1439 [g60]

9. adenylate kinase (dATP) (ADK7)
   AMP + dATP <-> ADP + dADP  (cytosol)
   Genes: 457392.3.peg.1439 [g60]

10. ATP:AMP phosphotransferase Purine metabolism EC:2.7.4.11 (r0345)
   ATP + dAMP(2-) <-> ADP + dADP  (cytosol)
   Genes: 0000000.0.peg.1439 [g61]

11. adenylate kinase (dCTP) (ADK8)
   AMP + dCTP <-> ADP + dCDP  (cytosol)
   Genes: 457392.3.peg.1439 [g60]

12. adenylate kinase (dGTP) (ADK9)
   AMP + dGTP <-> ADP + dGDP  (cytosol)
   Genes: 457392.3.peg.1439 [g60]

13. ITPcytidine 5-phosphotransferase (CYTDK3), EC 2.7.4.14
   Cytidine + ITP(3-) -> CMP + H+ + IDP(3-)  (cytosol)
   Genes: 0000000.0.peg.3025 [g219] or 0000000.0.peg.3084 [g220]

14. UTPcytidine 5-phosphotransferase (CYTDK4), EC 2.7.1.48
   Cytidine + UTP -> CMP + H+ + UDP  (cytosol)
   Genes: 0000000.0.peg.1911 [g217] or 0000000.0.peg.3453 [g218]

15. Uridine triphosphate:AMP phosphotransferase (UTPATPT), EC 2.7.4.10
   AMP + UTP <-> ADP + UDP  (cytosol)
   Genes: 457392.3.peg.1439 [g60]